Cholesterol metabolism in Streptococcus agalactiae BSU260
Subsystem of AGORA2 Streptococcus agalactiae BSU260, a genome-scale metabolic model of Streptococcus agalactiae BSU260, version 2.01. It holds 4 reactions and 3 genes.

- Dimethylallyl diphosphate + Isopentenyl diphosphate => Geranyl diphosphate + Diphosphate in the cytosol. Dimethylallyltranstransferase (EC 2.5.1.1), encoded by unknown genes and SAG0100_RS118630.
- Geranyl diphosphate + Isopentenyl diphosphate => Farnesyl diphosphate + Diphosphate in the cytosol. Geranyltranstransferase (EC 2.5.1.10), encoded by unknown genes and SAG0100_RS118630 and unknown gene) or SAG0100_RS118630.
- Farnesyl diphosphate + Isopentenyl diphosphate => 2-trans,6-trans,10-trans-geranylgeranyl diphosphate(3-) + Diphosphate in the cytosol. Farnesyltranstransferase (EC 2.5.1.29), encoded by SAG0100_RS113505.
- Farnesyl diphosphate + Isopentenyl diphosphate => Diphosphate + trans,trans,cis-Geranylgeranyl diphosphate in the cytosol. Farnesyltranstransferase (Trans, Trans, Cis-Geranylgeranyl Diphosphate-Generating) (EC 2.5.1.-), encoded by SAG0100_RS116320.